AGORA2 Klebsiella pneumoniae VAKPC270: Phenylpropanoid biosynthesis
Organism: Klebsiella pneumoniae VAKPC270
4 reactions and 2 genes.
Reactions are grouped by the subsystem they have in other AGORA2 strains.

- Coniferaldehyde + H2O + NADP+ <=> Ferulate + 2 H+ + NADPH in the cytoplasm. Coniferyl aldehyde:NADP oxidoreductase, encoded by WP_002910404.1 or HK42_RS21775.
- Coniferaldehyde + H2O + NAD+ <=> Ferulate + 2 H+ + NADH in the cytoplasm. Coniferyl aldehyde:NAD oxidoreductase, encoded by HK42_RS21775 or WP_002910404.1.
- H2O + NADP+ + Sinapaldehyde <=> 2 H+ + NADPH + Sinapate in the cytoplasm. sinapoyl aldehyde:NADP oxidoreductase, encoded by HK42_RS21775 or WP_002910404.1.
- H2O + NAD+ + Sinapaldehyde <=> 2 H+ + NADH + Sinapate in the cytoplasm. sinapoyl aldehyde:NAD oxidoreductase, encoded by WP_002910404.1 or HK42_RS21775.

Genes: WP_002910404.1, HK42_RS21775